Exchange and demand reactions in Clostridium disporicum 2789STDY5834856
Subsystem of EMBL GEMs Clostridium disporicum 2789STDY5834856, a genome-scale metabolic model of Clostridium disporicum 2789STDY5834856. It holds 139 reactions.

Boundary reactions, extracellular space, both ways: (S)-Propane-1,2-diol; D-Glucose; H2O; 2',3'-Cyclic AMP; 2',3'-Cyclic CMP; 2',3'-Cyclic GMP; 2',3'-Cyclic UMP; H+; 2 Hydroxymethyl phenol; 2-Phosphoglycolate; L-Leucine; 4-Hydroxybenzaldehyde; 4-Hydroxybenzoate; L-Alanine; Chloride; Dextrin; L-Arabinose; L Arabinitol; Acetaldehyde; N-Acetyl-D-glucosamine; Choline; N-Acetylneuraminate; Phosphate; Riboflavin; Ammonium; Adenine; L-Malate; D-Alanyl-D-alanine; D-Alanine; L-Threonine; L-Arginine; Cys-Gly; Maltose; Maltotriose; N-Acetyl-D-glucosamine(anhydrous)N-Acetylmuramic acid; D Arabinose; Arbutin; L-Lysine; Ornithine; L-Aspartate; Potassium; Cellobiose; Methanol; Alpha Methyl D glucoside; Beta Methylglucoside; R R 2 3 Butanediol; Butyrate (n-C4:0); Benzaldehyde; Calcium; 1,5-Diaminopentane; Choline sulfate; Magnesium; Mn2+; Co2+; Zinc; Succinate; CO2; Coenzyme A; Cu2+; Cu+; O2; L-Glutamate; Cytidine; Diacetyl; Deoxycytidine; Deoxyribose; Phosphoethanolamine KDO(2)-lipid (A); Fe2+; Folate; D-Fructose; L-Fucose; Fumarate; D-Galactose; D-Glucuronate; Glycerol 3-phosphate; Glycolate; Guanine; Hydrogen sulfide; L-Histidine; 4-Hydroxyphenylacetate; Hydroquinone; Hypoxanthine; Taurine; L-Isoleucine; Lactose; L-Lactate; Maltohexaose; D-Mannose; Two linked disacharide pentapeptide murein units (uncrosslinked, middle of chain); Two disacharide linked murein units, pentapeptide crosslinked tetrapeptide (A2pm->D-ala) (middle of chain); Two disacharide linked murein units, pentapeptide corsslinked tripeptide (A2pm->A2pm) (middle of chain); Three linked disacharide pentapeptide murein units (uncrosslinked, middle of chain); Three disacharide linked murein units (pentapeptide crosslinked tetrapeptide (A2pm->D-ala) tetrapeptide corsslinked tetrapeptide (A2pm->D-ala)) (middle of chain); Two disacharide linked murein units, tetrapeptide corsslinked tetrapeptide (A2pm->D-ala) (middle of chain); Three disacharide linked murein units (tetrapeptide crosslinked tetrapeptide (A2pm->D-ala) & tetrapeptide corsslinked tetrapeptide (A2pm->D-ala)) (middle of chain); Two linked disacharide pentapeptide and tetrapeptide murein units (uncrosslinked, middle of chain); Two linked disacharide tetrapeptide murein units (uncrosslinked, middle of chain); Two linked disacharide tetrapeptide and tripeptide murein units (uncrosslinked, middle of chain); Two linked disacharide pentapeptide and tripeptide murein units (uncrosslinked, middle of chain); L-Methionine; L Methionine S oxide; Molybdate; Undecaprenyl-diphospho-N-acetylmuramoyl-(N-acetylglucosamine)-L-ala-D-glu-meso-2,6-diaminopimeloyl-D-ala-D-ala; Undecaprenyl diphosphate; Nitrogen; NMN; Nitrite; N Ribosylnicotinamide C11H15N2O5; Nitric oxide; Uridine; Undecaprenyl diphosphate galactose-rhamnose-mannose-abequose-acetyl; Phthiocerol dimycocerosate A (Mtb); (R)-Pantothenate; Propanal; Putrescine; Pullulan (n=1200 repeat units, alpha-1,4 and alph-1,6 bounds); Sulfate; Urate; L-Tryptophan; L-Valine; Raffinose; Ribitol; Spermidine; Urea; L-Rhamnose; Salicin; L Sorbose; Sulfur; Sucrose; Thiamin; Thymidine; Trehalose; Undecaprenyl phosphate; Uracil; Xanthine.
Boundary reactions, cytosol, leaves the system: Bis-molybdopterin guanine dinucleotide; 4-hydroxy-5-methyl-3(2H)-furanone; (2R,4S)-2-methyl-2,3,3,4-tetrahydroxytetrahydrofuran; Siroheme.